One subsystem of GCA_001314995.1 (dienerlab/2026_strain_course), a genome-scale metabolic model of an organism or community that the file does not name: 6 reactions and 6 genes.

reaction | equation | compartment | EC | gene rule | PMID
N-acetyl-D-glucosamine 2-epimerase | N-Acetyl-D-glucosamine <-> N-Acetyl-D-mannosamine | cytosol | 5.1.3.8 | CP012938_1_2863 or CP012938_1_288 or CP012938_1_308 or CP012938_1_645 | -
N-Acetylneuraminate pyruvate-lyase (N-acetyl-D-mannosamine-forming) | Neu5Ac <-> Pyruvate + N-Acetyl-D-mannosamine | cytosol | 4.1.3.3 | CP012938_1_1517 or CP012938_1_644 | -
N-Acetylneuraminate pyruvate-lyase (N-acetyl-D-mannosamine-forming) | 5-acetamido-3,5-dideoxy-D-glycero-alpha-D-galacto-non-2-ulopyranosonate <-> Pyruvate + N-Acetyl-D-mannosamine | cytosol | 4.1.3.3 | CP012938_1_1517 or CP012938_1_644 | -
N-Acetylneuraminate pyruvate-lyase (N-acetyl-D-mannosamine-forming) | 5-acetamido-3,5-dideoxy-D-glycero-beta-D-galacto-non-2-ulopyranosonate <-> Pyruvate + N-Acetyl-D-mannosamine | cytosol | 4.1.3.3 | CP012938_1_1517 or CP012938_1_644 | -
N-acetyl-D-glucosamine 2-epimerase | N-Acetyl-beta-D-glucosamine <-> N-Acetyl-D-mannosamine | cytosol | 5.1.3.8 | CP012938_1_2863 or CP012938_1_288 or CP012938_1_308 or CP012938_1_645 | -
N-Acyl-D-glucosamine 2-epimerase | N-Acyl-D-glucosamine <-> N-Acyl-D-mannosamine | cytosol | 5.1.3.8 | CP012938_1_2863 or CP012938_1_288 or CP012938_1_308 or CP012938_1_645 | -

Subsystem: N-acetylneuraminate and N-acetylmannosamine degradation II